miBC2022_Anaerotardibacter_muris_CLA_AA_M13-draft (thh32/MiMiC2): testosterone and androsterone degradation to androstendione
Organism: an organism or community that the file does not name
3 reactions and 5 genes.

reaction | equation | compartment | EC | gene rule | PMID
rxn01338_c0: Testosterone:NADP+ 17-oxidoreductase | NADP + Testosterone ⇌ H+ + NADPH + Androstenedione | cytosol | 1.1.1.64 | NODE_1_length_475860_cov_74.251346_74443_75285 or NODE_1_length_475860_cov_74.251346_313479_314288 or NODE_1_length_475860_cov_74.251346_69772_70536 or NODE_9_length_81827_cov_67.621713_72438_73238 | -
rxn01692_c0: Estradiol-17beta:NAD+ 17-oxidoreductase | NAD + Estradiol ⇌ H+ + NADH + Estrone | cytosol | 1.1.1.62 | NODE_1_length_475860_cov_74.251346_80471_81286 | -
rxn01693_c0: Estradiol-17beta:NADP+ 17-oxidoreductase | NADP + Estradiol ⇌ H+ + NADPH + Estrone | cytosol | 1.1.1.62 | NODE_1_length_475860_cov_74.251346_80471_81286 | -